Cardiolipin Biosynthesis CL(i-14:0/17:0/20:0/25:0) (SMP0237452)

Organism: Homo sapiens
Category: Metabolite Pathway / Metabolic

Summary:
Cardiolipin (CL) is an important component of the inner mitochondrial membrane where it constitutes about 20% of the total lipid composition. It is essential for the optimal function of numerous enzymes that are involved in mitochondrial energy metabolism (Wikipedia). Cardiolipin biosynthesis occurs mainly in the mitochondria, but there also exists an alternative synthesis route for CDP-diacylglycerol that takes place in the endoplasmic reticulum. This second route may supplement this pathway. All membrane-localized enzymes are coloured dark green in the image. First, dihydroxyacetone phosphate (or glycerone phosphate) from glycolysis is used by the cytosolic enzyme glycerol-3-phosphate dehydrogenase [NAD(+)] to synthesize sn-glycerol 3-phosphate. Second, the mitochondrial outer membrane enzyme glycerol-3-phosphate acyltransferase esterifies an acyl-group to the sn-1 position of sn-glycerol 3-phosphate to form 1-acyl-sn-glycerol 3-phosphate (lysophosphatidic acid or LPA). Third, the enzyme 1-acyl-sn-glycerol-3-phosphate acyltransferase converts LPA into phosphatidic acid (PA or 1,2-diacyl-sn-glycerol 3-phosphate) by esterifying an acyl-group to the sn-2 position of the glycerol backbone. PA is then transferred to the inner mitochondrial membrane to continue cardiolipin synthesis. Fourth, magnesium-dependent phosphatidate cytidylyltransferase catalyzes the conversion of PA into CDP-diacylglycerol. Fifth, CDP-diacylglycerol--glycerol-3-phosphate 3-phosphatidyltransferase synthesizes phosphatidylglycerophosphate (PGP). Sixth, phosphatidylglycerophosphatase and protein-tyrosine phosphatase dephosphorylates PGP to form phosphatidylglycerol (PG). Last, cardiolipin synthase catalyzes the synthesis of cardiolipin by transferring a phosphatidyl group from a second CDP-diacylglycerol to PG. It requires a divalent metal cation cofactor.

Proteins:
Glycerol-3-phosphate dehydrogenase [NAD(+)], cytoplasmic (GPD1, P21695); 1-Acyl-sn-glycerol-3-phosphate acyltransferase epsilon (AGPAT5, Q9NUQ2); Phosphatidate cytidylyltransferase 2 (CDS2, O95674); CDP-diacylglycerol--glycerol-3-phosphate 3-phosphatidyltransferase, mitochondrial (PGS1, Q32NB8); Phosphatidylglycerophosphatase and protein-tyrosine phosphatase 1 (PTPMT1, Q8WUK0); Cardiolipin synthase (CRLS1, Q9UJA2); Glycerol-3-phosphate acyltransferase

Genes in the diagram:
GPAM

Metabolites:
CDP-DG(20:0/25:0); Coenzyme A; Cytidine monophosphate; Cytidine triphosphate; Dihydroxyacetone phosphate; Glycerol 3-phosphate; Heptadecanoyl-CoA; Hydrogen Ion; Isotetradecanoyl-CoA; LysoPA(i-14:0/0:0); NAD; NADH; PG(16:0/16:0); Phosphate; Pyrophosphate; Water

Reactions among these elements:
1. Dihydroxyacetone phosphate + NADH => Glycerol 3-phosphate + NAD; enzyme: Glycerol-3-phosphate dehydrogenase [NAD(+)], cytoplasmic (GPD1)
2. Isotetradecanoyl-CoA + Glycerol 3-phosphate => Coenzyme A + LysoPA(i-14:0/0:0); enzyme: Glycerol-3-phosphate acyltransferase (GPAM)

References:
PMID 16678169, PMID 21173190, PMID 22409430, PMID 18238778, PMID 24549054, PMID 7772607, PMID 14702039, PMID 17974005